# Sulfur cycle - Campylobacter lari RM16712
KEGG pathway clm01320
Organism: Campylobacter lari RM16712 (Prokaryotes > Bacteria > Campylobacterota > Campylobacter)
Genes are placed on KEGG's reference pathway by orthology. The organism may not use every step.
Class: Pathway map

[Reactions]
Sulfate => Adenylyl sulfate. ATP + Sulfate <=> Diphosphate + Adenylyl sulfate (R00529, EC 2.7.7.4). Catalysed by sulfate adenylyltransferase subunit 1: cysN (UPTC16712_0318); sulfate adenylyltransferase subunit 2: cysD (UPTC16712_0317); sulfate adenylyltransferase: sat (UPTC16712_0254).
Adenylyl sulfate => 3'-Phosphoadenylyl sulfate. ATP + Adenylyl sulfate <=> ADP + 3'-Phosphoadenylyl sulfate (R00509, EC 2.7.1.25). Catalysed by adenylylsulfate kinase: UPTC16712_0320.
Hydrogen sulfide => L-Cysteine. O-Acetyl-L-serine + Hydrogen sulfide <=> L-Cysteine + Acetate (R00897, EC 2.5.1.47). Catalysed by cysteine synthase: cysK (UPTC16712_1235).

[Modules complete in this genome]
Cysteine biosynthesis, serine => cysteine (M00021)
